Organism: Mus musculus
Category: Metabolic
Propagated by homology from PW038512

## Summary
A triglyceride (TG, triacylglycerol, TAG, or triacylglyceride) is an ester derived from glycerol and three fatty acids. Triglycerides are the main constituents of body fat in humans and other animals, as well as vegetable fat. They are also present in the blood to enable the bidirectional transference of adipose fat and blood glucose from the liver, and are a major component of human skin oils. (Wikipedia) De novo biosynthesis of triglycerides is also known as the phosphatidic acid pathway, and it is mainly associated with the liver and adipose tissue. All membrane-localized enzymes are coloured dark green in the image. First, dihydroxyacetone phosphate (or glycerone phosphate) from glycolysis is used by the cytosolic enzyme glycerol-3-phosphate dehydrogenase [NAD(+)] to synthesize sn-glycerol 3-phosphate. Second, the mitochondrial outer membrane enzyme glycerol-3-phosphate acyltransferase esterifies an acyl-group to the sn-1 position of sn-glycerol 3-phosphate to form 1-acyl-sn-glycerol 3-phosphate (lysophosphatidic acid or LPA). The next three steps are localized to the endoplasmic reticulum membrane. The enzyme 1-acyl-sn-glycerol-3-phosphate acyltransferase converts LPA into phosphatidic acid (1,2-diacyl-sn-glycerol 3-phosphate) by esterifying an acyl-group to the sn-2 position of the glycerol backbone. Next, magnesium-dependent phosphatidate phosphatase catalyzes the conversion of phosphatidic acid into diacylglycerol. Last, the enzyme diacylglycerol O-acyltransferase synthesizes triacylglycerol from diacylglycerol and a fatty acyl-CoA.

## Reactions among these elements
1. Dihydroxyacetone phosphate + NADH => Glycerol 3-phosphate + NAD; catalyst: Glycerol-3-phosphate dehydrogenase [NAD(+)], cytoplasmic (Gpd1)
2. Octanoyl-CoA + Glycerol 3-phosphate => Coenzyme A + LysoPA(8:0/0:0); catalyst: Glycerol-3-phosphate acyltransferase (Gpam)
3. LysoPA(8:0/0:0) + Isopentadecanoyl-CoA => Coenzyme A + PA(8:0/i-15:0); catalyst: 1-Acyl-sn-glycerol-3-phosphate acyltransferase (Agpat2)
4. PA(8:0/i-15:0) + Water => DG(8:0/i-15:0/0:0) + Phosphate; catalyst: Phosphatidate phosphatase (Lpin1)

## Proteins
Glycerol-3-phosphate dehydrogenase [NAD(+)], cytoplasmic (Gpd1, P13707)

## Metabolites
Coenzyme A; DG(8:0/i-15:0/0:0); Dihydroxyacetone phosphate; Glycerol 3-phosphate; Hydrogen Ion; Isopentadecanoyl-CoA; LysoPA(8:0/0:0); NAD; NADH; Octanoyl-CoA; PA(8:0/i-15:0); Phosphate; TG(8:0/i-15:0/16:0); Water

Pathway: De Novo Triacylglycerol Biosynthesis TG(8:0/i-15:0/16:0) (PW147612)